One subsystem of v4.1.2 (Halion1/dFBA-Y.lipo), a genome-scale metabolic model of Yarrowia lipolytica: 21 reactions and 20 genes.

1. D-fructose 1-phosphate D-glyceraldehyde-3-phosphate-lyase, EC 4.1.2.13
   D-fructose 1-phosphate <-> D-glyceraldehyde + dihydroxyacetone phosphate  (cytoplasm)
   Genes: YALI0E26004g
   KEGG R02568
   Note: Reaction included due to orthology and bidirectional BLAST with S. cerevisiae gene, added by getModelFromHomology

2. fructose-bisphosphate aldolase, EC 4.1.2.13
   D-fructose 1,6-bisphosphate <-> dihydroxyacetone phosphate + glyceraldehyde 3-phosphate  (cytoplasm)
   Genes: YALI0E26004g
   Evidence: PMID 8435847
   Note: Reaction included due to orthology and bidirectional BLAST with S. cerevisiae gene, added by getModelFromHomology

3. sedoheptulose 1,7-bisphosphate D-glyceraldehyde-3-phosphate-lyase, EC 4.1.2.13
   sedoheptulose 1,7-bisphosphate <-> D-erythrose 4-phosphate + dihydroxyacetone phosphate  (cytoplasm)
   Genes: YALI0E26004g
   KEGG R01829
   Note: Reaction included due to orthology and bidirectional BLAST with S. cerevisiae gene, added by getModelFromHomology

4. transaldolase, EC 2.2.1.2
   glyceraldehyde 3-phosphate + sedoheptulose 7-phosphate <-> D-erythrose 4-phosphate + D-fructose 6-phosphate  (cytoplasm)
   Genes: YALI0F15587g
   Evidence: PMID 8300619
   Note: Reaction included due to orthology and bidirectional BLAST with S. cerevisiae gene, added by getModelFromHomology

5. transketolase 2, EC 2.2.1.1
   D-erythrose 4-phosphate + D-xylulose 5-phosphate <-> D-fructose 6-phosphate + glyceraldehyde 3-phosphate  (cytoplasm)
   Genes: YALI0E06479g
   Note: Reaction included due to orthology and bidirectional BLAST with S. cerevisiae gene, added by getModelFromHomology

6. glucose-6-phosphate isomerase, EC 5.3.1.9
   D-glucose 6-phosphate <-> D-fructose 6-phosphate  (cytoplasm)
   Genes: YALI0F07711g
   Evidence: PMID 8435847
   KEGG R00771
   Note: Reaction included due to orthology and bidirectional BLAST with S. cerevisiae gene, added by getModelFromHomology

7. phosphofructokinase, EC 2.7.1.11
   ATP + D-fructose 6-phosphate -> ADP + D-fructose 1,6-bisphosphate + H+  (cytoplasm)
   Genes: YALI0D16357g and YALI0D16357g
   Evidence: PMID 3007939
   KEGG R00756
   Note: Reaction included due to bidirectional BLAST with S. cerevisiae gene, added by getModelFromHomology

8. fructose-bisphosphatase, EC 3.1.3.11
   D-fructose 1,6-bisphosphate + H2O -> D-fructose 6-phosphate + phosphate  (cytoplasm)
   Genes: YALI0A15972g
   KEGG R00762
   Note: Reaction included due to orthology and bidirectional BLAST with S. cerevisiae gene, added by getModelFromHomology

9. transketolase 1, EC 2.2.1.1
   D-xylulose 5-phosphate + ribose-5-phosphate <-> glyceraldehyde 3-phosphate + sedoheptulose 7-phosphate  (cytoplasm)
   Genes: YALI0E06479g
   Evidence: PMID 8268320
   Note: Reaction included due to orthology and bidirectional BLAST with S. cerevisiae gene, added by getModelFromHomology

10. phosphofructokinase (s7p), EC 2.7.1.11
   ATP + sedoheptulose 7-phosphate -> ADP + H+ + sedoheptulose 1,7-bisphosphate  (cytoplasm)
   Genes: YALI0D16357g and YALI0D16357g
   KEGG R01843
   Note: Reaction included due to bidirectional BLAST with S. cerevisiae gene, added by getModelFromHomology

11. deoxyribokinase, EC 2.7.1.15
   ATP + 2-deoxy-D-ribose -> ADP + H+ + 2-deoxy-D-ribose 5-phosphate  (cytoplasm)
   Genes: YALI0B14927g
   KEGG R02750
   Note: Reaction curated in iYali4.0

12. glucose 6-phosphate dehydrogenase, EC 1.1.1.49
   D-glucose 6-phosphate + NADP(+) -> 6-O-phosphono-D-glucono-1,5-lactone + H+ + NADPH  (cytoplasm)
   Genes: YALI0E22649g
   Evidence: PMID 2269430
   KEGG R00835
   Note: Reaction included due to orthology and bidirectional BLAST with S. cerevisiae gene, added by getModelFromHomology

13. 6-phosphogluconolactonase, EC 3.1.1.31
   6-O-phosphono-D-glucono-1,5-lactone + H2O -> 6-phospho-D-gluconate + H+  (cytoplasm)
   Genes: YALI0C19085g or YALI0E11671g
   Evidence: PMID 14454532
   KEGG R02035

14. phosphogluconate dehydrogenase, EC 1.1.1.44
   6-phospho-D-gluconate + NADP(+) -> CO2 + D-ribulose 5-phosphate + NADPH  (cytoplasm)
   Genes: YALI0B15598g
   Evidence: PMID 24626
   KEGG R01528
   Note: Reaction included due to orthology and bidirectional BLAST with S. cerevisiae gene, added by getModelFromHomology

15. ribose-5-phosphate isomerase, EC 5.3.1.6
   D-ribulose 5-phosphate <-> ribose-5-phosphate  (cytoplasm)
   Genes: YALI0B06941g
   Evidence: PMID 9763699
   Note: Reaction included due to bidirectional BLAST with S. cerevisiae gene, added by getModelFromHomology

16. phosphopentomutase, EC 5.4.2.2, 5.4.2.7
   alpha-D-ribose 1-phosphate <-> ribose-5-phosphate  (cytoplasm)
   Genes: YALI0E02090g or YALI0E02244g
   Note: Reaction included due to orthology and bidirectional BLAST with S. cerevisiae gene, added by getModelFromHomology

17. phosphoribosylpyrophosphate synthetase, EC 2.7.6.1
   ATP + ribose-5-phosphate -> AMP + H+ + PRPP  (cytoplasm)
   Genes: (YALI0E32351g and YALI0B00836g) or (YALI0F25047g and YALI0B13552g)
   Evidence: PMID 10212224
   Note: Reaction included due to orthology and bidirectional BLAST with S. cerevisiae gene, added by getModelFromHomology, manual curated grRules

18. ribulose 5-phosphate 3-epimerase, EC 5.1.3.1
   D-ribulose 5-phosphate <-> D-xylulose 5-phosphate  (cytoplasm)
   Genes: YALI0C11880g
   Evidence: PMID 9032985
   KEGG R01529
   Note: Reaction included due to orthology and bidirectional BLAST with S. cerevisiae gene, added by getModelFromHomology

19. phosphoglucomutase, EC 5.4.2.2
   D-glucose 6-phosphate <-> D-glucose 1-phosphate  (cytoplasm)
   Genes: YALI0E02090g
   Evidence: PMID 18042468, 8119301
   KEGG R08639
   Note: Reaction included due to orthology and bidirectional BLAST with S. cerevisiae gene, added by getModelFromHomology

20. ribokinase, EC 2.7.1.15
   ATP + D-ribose -> ADP + H+ + ribose-5-phosphate  (cytoplasm)
   Genes: YALI0B14927g
   Evidence: PMID 1964349
   Note: Reaction curated in iYali4.0

21. ATP:D-Gluconate 6-phosphotransferase, EC 2.7.1.12
   ATP + D-gluconate -> 6-phospho-D-gluconate + ADP + H+  (cytoplasm)
   Genes: YALI0F07821g
   Note: Reaction curated by previous model reconstruction (iNL895, iYL619_PCP, etc.)

Genes: YALI0C19085g, YALI0E11671g, YALI0E26004g, YALI0B14927g, YALI0A15972g, YALI0E22649g, YALI0F07711g, YALI0D16357g, YALI0E02090g, YALI0B15598g, YALI0E02244g, YALI0E32351g, YALI0B00836g, YALI0F25047g, YALI0B13552g, YALI0B06941g, YALI0C11880g, YALI0F15587g, YALI0E06479g, YALI0F07821g

Subsystem: Pentose phosphate pathway